Pentose and glucuronate interconversions in Roseburia hominis
Subsystem of Roseburia hominis A2-183 (liaochen1988/DFdynamics), a genome-scale metabolic model of Roseburia hominis. It holds 3 reactions and 3 genes.
The model file names no subsystems; reactions are grouped by the subsystem or pathway that their identifiers have in BiGG, VMH, KEGG or MetaCyc, so a group may be only a fragment of its pathway.

1. L-ribulose-5-phosphate 3-epimerase (RB5PE), EC 5.1.3.22, 5.-.-.-
   L-Ribulose 5-phosphate ⇌ L-Xylulose 5-phosphate  (cytoplasm)
   Genes: 585394.18.peg.2013

2. Rhamnulokinase (RMK2), EC 2.7.1.5
   ATP + L-xylulose ⇌ ADP + proton + L-Xylulose 1-phosphate  (cytoplasm)
   Genes: g.26995.CDS.1744

3. UDPglucoseNAD+ oxidoreductase (UDPGDr), EC 1.1.1.22
   Water + 2 Nicotinamide adenine dinucleotide + UDPglucose ⇌ 3 proton + 2 Nicotinamide adenine dinucleotide - reduced + UDP-D-glucuronate  (cytoplasm)
   Genes: g.26995.CDS.432

Genes: 585394.18.peg.2013, g.26995.CDS.1744, g.26995.CDS.432